A KEGG organism pathway
Organism: Thauera humireducens SgZ-1 (Prokaryotes > Bacteria > Betaproteobacteria > Thauera)
Derived from the reference map by orthology, which does not show that the pathway is active here.

Reactions
- UDP-N-acetyl-alpha-D-glucosamine => UDP-N-acetyl-3-(1-carboxyvinyl)-D-glucosamine. Phosphoenolpyruvate + UDP-N-acetyl-alpha-D-glucosamine <=> UDP-N-acetyl-3-(1-carboxyvinyl)-D-glucosamine + Orthophosphate (R00660, EC 2.5.1.7). Catalysed by UDP-N-acetylglucosamine 1-carboxyvinyltransferase: AC731_018055.
- UDP-N-acetyl-3-(1-carboxyvinyl)-D-glucosamine => UDP-N-acetylmuramate. UDP-N-acetylmuramate + NAD+ <=> UDP-N-acetyl-3-(1-carboxyvinyl)-D-glucosamine + NADH + H+ (R03191, EC 1.3.1.98). Catalysed by UDP-N-acetylmuramate dehydrogenase: AC731_016275.
- UDP-N-acetylmuramate => UDP-N-acetylmuramoyl-L-alanine. ATP + UDP-N-acetylmuramate + L-Alanine <=> ADP + Orthophosphate + UDP-N-acetylmuramoyl-L-alanine (R03193, EC 6.3.2.8). Catalysed by UDP-N-acetylmuramate--alanine ligase: murC (AC731_018540).
- UDP-N-acetylmuramoyl-L-alanine => UDP-N-acetylmuramoyl-L-alanyl-D-glutamate. ATP + UDP-N-acetylmuramoyl-L-alanine + D-Glutamate <=> ADP + Orthophosphate + UDP-N-acetylmuramoyl-L-alanyl-D-glutamate (R02783, EC 6.3.2.9). Catalysed by UDP-N-acetylmuramoylalanine--D-glutamate ligase: murD (AC731_018525).
- UDP-N-acetylmuramoyl-L-alanyl-gamma-D-glutamyl-L-lysine + D-Alanyl-D-alanine => UDPMurNAc(oyl-L-Ala-D-gamma-Glu-L-Lys-D-Ala-D-Ala). ATP + UDP-N-acetylmuramoyl-L-alanyl-gamma-D-glutamyl-L-lysine + D-Alanyl-D-alanine <=> ADP + Orthophosphate + UDPMurNAc(oyl-L-Ala-D-gamma-Glu-L-Lys-D-Ala-D-Ala) (R04573, EC 6.3.2.10). Catalysed by UDP-N-acetylmuramoyl-tripeptide--D-alanyl-D-alanine ligase: AC731_011185, AC731_018515.
- UDPMurNAc(oyl-L-Ala-D-gamma-Glu-L-Lys-D-Ala-D-Ala) + di-trans,poly-cis-Undecaprenyl phosphate => MurAc(oyl-L-Ala-D-gamma-Glu-L-Lys-D-Ala-D-Ala)-diphospho-undecaprenol. UDPMurNAc(oyl-L-Ala-D-gamma-Glu-L-Lys-D-Ala-D-Ala) + di-trans,poly-cis-Undecaprenyl phosphate <=> UMP + MurAc(oyl-L-Ala-D-gamma-Glu-L-Lys-D-Ala-D-Ala)-diphospho-undecaprenol (R05629, EC 2.7.8.13). Catalysed by phospho-N-acetylmuramoyl-pentapeptide-transferase: AC731_018520.
- MurAc(oyl-L-Ala-D-gamma-Glu-L-Lys-D-Ala-D-Ala)-diphospho-undecaprenol => Undecaprenyl-diphospho-N-acetylmuramoyl-(N-acetylglucosamine)-L-alanyl-gamma-D-glutamyl-L-lysyl-D-alanyl-D-alanine. MurAc(oyl-L-Ala-D-gamma-Glu-L-Lys-D-Ala-D-Ala)-diphospho-undecaprenol + UDP-N-acetyl-alpha-D-glucosamine <=> Undecaprenyl-diphospho-N-acetylmuramoyl-(N-acetylglucosamine)-L-alanyl-gamma-D-glutamyl-L-lysyl-D-alanyl-D-alanine + UDP (R05662, EC 2.4.1.227). Catalysed by UDP-N-acetylglucosamine--N-acetylmuramyl-(pentapeptide) pyrophosphoryl-undecaprenol N-acetylglucosamine transferase: AC731_018535.
- UDP-N-acetylmuramoyl-L-alanyl-D-glutamate => UDP-N-acetylmuramoyl-L-alanyl-gamma-D-glutamyl-meso-2,6-diaminopimelate. ATP + UDP-N-acetylmuramoyl-L-alanyl-D-glutamate + meso-2,6-Diaminoheptanedioate <=> ADP + Orthophosphate + UDP-N-acetylmuramoyl-L-alanyl-gamma-D-glutamyl-meso-2,6-diaminopimelate (R02788, EC 6.3.2.13). Catalysed by UDP-N-acetylmuramoyl-L-alanyl-D-glutamate--2,6-diaminopimelate ligase: AC731_018510.
- UDP-N-acetylmuramoyl-L-alanyl-gamma-D-glutamyl-meso-2,6-diaminopimelate + D-Alanyl-D-alanine => UDP-N-acetylmuramoyl-L-alanyl-D-glutamyl-6-carboxy-L-lysyl-D-alanyl-D-alanine. ATP + UDP-N-acetylmuramoyl-L-alanyl-gamma-D-glutamyl-meso-2,6-diaminopimelate + D-Alanyl-D-alanine <=> ADP + Orthophosphate + UDP-N-acetylmuramoyl-L-alanyl-D-glutamyl-6-carboxy-L-lysyl-D-alanyl-D-alanine (R04617, EC 6.3.2.10). Catalysed by UDP-N-acetylmuramoyl-tripeptide--D-alanyl-D-alanine ligase: AC731_011185, AC731_018515.
- UDP-N-acetylmuramoyl-L-alanyl-D-glutamyl-6-carboxy-L-lysyl-D-alanyl-D-alanine + di-trans,poly-cis-Undecaprenyl phosphate => Undecaprenyl-diphospho-N-acetylmuramoyl-L-alanyl-D-glutamyl-meso-2,6-diaminopimeloyl-D-alanyl-D-alanine. UDP-N-acetylmuramoyl-L-alanyl-D-glutamyl-6-carboxy-L-lysyl-D-alanyl-D-alanine + di-trans,poly-cis-Undecaprenyl phosphate <=> UMP + Undecaprenyl-diphospho-N-acetylmuramoyl-L-alanyl-D-glutamyl-meso-2,6-diaminopimeloyl-D-alanyl-D-alanine (R05630, EC 2.7.8.13). Catalysed by phospho-N-acetylmuramoyl-pentapeptide-transferase: AC731_018520.
- Undecaprenyl-diphospho-N-acetylmuramoyl-L-alanyl-D-glutamyl-meso-2,6-diaminopimeloyl-D-alanyl-D-alanine => Undecaprenyl-diphospho-N-acetylmuramoyl-(N-acetylglucosamine)-L-alanyl-D-glutamyl-meso-2,6-diaminopimeloyl-D-alanyl-D-alanine. Undecaprenyl-diphospho-N-acetylmuramoyl-L-alanyl-D-glutamyl-meso-2,6-diaminopimeloyl-D-alanyl-D-alanine + UDP-N-acetyl-alpha-D-glucosamine <=> Undecaprenyl-diphospho-N-acetylmuramoyl-(N-acetylglucosamine)-L-alanyl-D-glutamyl-meso-2,6-diaminopimeloyl-D-alanyl-D-alanine + UDP (R05032, EC 2.4.1.227). Catalysed by UDP-N-acetylglucosamine--N-acetylmuramyl-(pentapeptide) pyrophosphoryl-undecaprenol N-acetylglucosamine transferase: AC731_018535.
- UDP-N-acetyl-3-(1-carboxyvinyl)-D-glucosamine => UDP-N-acetylmuramate. UDP-N-acetylmuramate + NADP+ <=> UDP-N-acetyl-3-(1-carboxyvinyl)-D-glucosamine + NADPH + H+ (R03192, EC 1.3.1.98). Catalysed by UDP-N-acetylmuramate dehydrogenase: AC731_016275.
- D-Alanine <=> D-Alanyl-D-alanine. ATP + 2 D-Alanine <=> ADP + Orthophosphate + D-Alanyl-D-alanine (R01150, EC 6.3.2.4). Catalysed by D-alanine-D-alanine ligase: AC731_018545.
- di-trans,poly-cis-Undecaprenol => di-trans,poly-cis-Undecaprenyl phosphate. ATP + di-trans,poly-cis-Undecaprenol <=> ADP + di-trans,poly-cis-Undecaprenyl phosphate (R05626, EC 2.7.1.66). Catalysed by undecaprenol kinase: AC731_005940.
- trans,trans-Farnesyl diphosphate => di-trans,poly-cis-Undecaprenyl diphosphate. trans,trans-Farnesyl diphosphate + 8 Isopentenyl diphosphate <=> di-trans,poly-cis-Undecaprenyl diphosphate + 8 Diphosphate (R06447, EC 2.5.1.31). Catalysed by undecaprenyl diphosphate synthase: AC731_005085.
- di-trans,poly-cis-Undecaprenyl diphosphate => di-trans,poly-cis-Undecaprenyl phosphate. di-trans,poly-cis-Undecaprenyl diphosphate + H2O <=> di-trans,poly-cis-Undecaprenyl phosphate + Orthophosphate (R05627, EC 3.6.1.27). Catalysed by undecaprenyl-diphosphatase: AC731_012640.

Other genes on the map
- AC731_012675: monofunctional biosynthetic peptidoglycan transglycosylase [K03814; EC 2.4.99.28]
- AC731_017540: penicillin-binding protein [K05366; EC 2.4.99.28, 3.4.16.4]
- AC731_018530: cell division protein FtsW [K03588; EC 2.4.99.28]
- AC731_013965: rod shape-determining protein RodA [K05837; EC 2.4.99.28]
- AC731_013970: penicillin-binding protein 2 [K05515; EC 3.4.16.4]
- AC731_018505: cell division protein [K03587; EC 3.4.16.4]
- AC731_013955: peptidase [K07258; EC 3.4.16.4]
- AC731_017520: D-alanyl-D-alanine carboxypeptidase [K07259; EC 3.4.16.4, 3.4.21.-]

The pathway described above: Peptidoglycan biosynthesis - Thauera humireducens SgZ-1
KEGG pathway thu00550
Class: Metabolism > Glycan biosynthesis and metabolism
